Fatty acid activation in Corynebacterium glucuronolyticum DSM 44120
Subsystem of EMBL GEMs Corynebacterium glucuronolyticum DSM 44120, a genome-scale metabolic model of Corynebacterium glucuronolyticum DSM 44120. It holds 3 reactions and 3 genes.
The model file names no subsystems; reactions are grouped by the subsystem or pathway that their identifiers have in BiGG, VMH, KEGG or MetaCyc, so a group may be only a fragment of its pathway.

1. Fatty acid  CoA ligase  hexadecanoate (FACOAL160), EC 6.2.1.3
   ATP + Coenzyme A + Hexadecanoate (n-C16:0) -> AMP + Palmitoyl-CoA (n-C16:0CoA) + Diphosphate  (cytosol)
   Genes: CGLUCO_RS01850 [WP_084036053_1] or CGLUCO_RS10245 [WP_084036112_1] or CGLUCO_RS09250 [WP_084036774_1]

2. Fatty acid  CoA ligase  hexadecenoate (FACOAL161)
   ATP + Coenzyme A + Hexadecenoate (n-C16:1) -> AMP + Hexadecenoyl-CoA (n-C16:1CoA) + Diphosphate  (cytosol)
   Genes: CGLUCO_RS01850 [WP_084036053_1] or CGLUCO_RS10245 [WP_084036112_1]

3. Fatty acid  CoA ligase  octadecenoate (FACOAL181)
   ATP + Coenzyme A + Octadecenoate (n-C18:1) -> AMP + Octadecenoyl-CoA (n-C18:1CoA) + Diphosphate  (cytosol)
   Genes: CGLUCO_RS01850 [WP_084036053_1] or CGLUCO_RS10245 [WP_084036112_1]